Phospholipid Biosynthesis CL(15:0cycw5/15:0cycw5/18:1(9Z)/17:0cycw7) (SMP0001100, PW001084)

Organism: Escherichia coli
Category: Metabolite Pathway / Metabolic

Summary:
Phospholipids are membrane components in E. coli. The major phospholipids of E. coli are phosphatidylethanolamine, phosphatidylglycerol, and cardiolipin. All phospholipids contain sn-glycerol-3-phosphate esterified with fatty acids at the sn-1 and sn-2 positions. The reaction starts from a glycerone phosphate (dihydroxyacetone phosphate) produced in glycolysis. The glycerone phosphate is transformed into an sn-glycerol 3-phosphate (glycerol 3 phosphate) by NADPH-driven glycerol-3-phosphate dehydrogenase. sn-Glycerol 3-phosphate is transformed to a 1-acyl-sn-glycerol 3-phosphate (lysophosphatidic acid). This can be achieved by an sn-glycerol-3-phosphate acyltransferase that interacts either with a long-chain acyl-CoA or with an acyl-[acp]. The 1-acyl-sn-glycerol 3-phosphate is transformed into a 1,2-diacyl-sn-glycerol 3-phosphate (phosphatidic acid) through a 1-acylglycerol-3-phosphate O-acyltransferase. This compound is then converted into a CPD-diacylglycerol through a CTP phosphatidate cytididyltransferase. CPD-diacylglycerol can be transformed either into an L-1-phosphatidylserine or an L-1-phosphatidylglycerol-phosphate through a phosphatidylserine synthase or a phosphatidylglycerophosphate synthase, respectively. The L-1-phosphatidylserine transforms into L-1-phosphatidylethanolamine through a phosphatidylserine decarboxylase. On the other hand, L-1-phosphatidylglycerol-phosphate gets transformed into an L-1-phosphatidyl-glycerol through a phosphatidylglycerophosphatase. These 2 products combine to produce a cardiolipin and an ethanolamine. The L-1 phosphatidyl-glycerol can also interact with cardiolipin synthase resulting in a glycerol and a cardiolipin.

Steps:
1. Dihydroxyacetone phosphate + Hydrogen Ion + NADPH => NADP + Glycerol 3-phosphate; catalysed by glycerol-3-phosphate dehydrogenase (aerobic) (gpsA); EC 1.1.1.94
2. Acyl carrier protein (acpP) + Glycerol 3-phosphate => Acyl carrier protein (acpP) + LPA(18:1(9Z)/0:0); catalysed by Glycerol-3-phosphate acyltransferase (plsB)
3. LPA(18:1(9Z)/0:0) + Stearoyl-CoA => Coenzyme A + DG(19:1(9Z)/18:1(9Z)/0:0); catalysed by 1-acyl-sn-glycerol-3-phosphate acyltransferase (plsC)
4. Cytidine triphosphate + Hydrogen Ion + DG(19:1(9Z)/18:1(9Z)/0:0) => CDP-DG(19:1(9Z)/18:1(9Z)) + Pyrophosphate; catalysed by Phosphatidate cytidylyltransferase (cdsA)
5. CDP-DG(19:1(9Z)/18:1(9Z)) + Glycerol 3-phosphate => Cytidine monophosphate + Hydrogen Ion + PGP(18:1(9Z)/18:1(9Z)); catalysed by CDP-diacylglycerol--glycerol-3-phosphate 3-phosphatidyltransferase (pgsA)
6. CDP-DG(19:1(9Z)/18:1(9Z)) + L-Serine => Cytidine monophosphate + Hydrogen Ion + PS(19:iso/18:1(9Z)); catalysed by CDP-diacylglycerol--serine O-phosphatidyltransferase (pssA)
7. Acyl carrier protein (acpP) + LPA(18:1(9Z)/0:0) => Acyl carrier protein (acpP) + DG(19:1(9Z)/18:1(9Z)/0:0); catalysed by 1-acyl-sn-glycerol-3-phosphate acyltransferase (plsC)
8. Octadecenoyl-CoA (N-C18:1CoA) + Glycerol 3-phosphate => Coenzyme A + LPA(18:1(9Z)/0:0); catalysed by Glycerol-3-phosphate acyltransferase (plsB)
9. Water + PGP(15:0/17:0cycw7c) => Phosphate + PG(15:0/17:0cycw7c); catalysed by phosphatidylglycerophosphatase (pgpB, pgpA); EC 3.1.3.27
10. PE(18:1(9Z)/15:0) + PG(15:0/17:0cycw7c) => Ethanolamine + CL(15:0cyclo/15:0cyclo/18:1(9Z)/17:0cycw7c); catalysed by cardiolipin synthase c (clsC)
11. Hydrogen Ion + PS(15:0/19:iso) => Carbon dioxide + PE(15:0/18:1(9Z)); catalysed by Phosphatidylserine decarboxylase proenzyme (psd)

Linked pathways:
glycolysis and pyruvate dehydrogenase (SMP00807)

Proteins:
1-acyl-sn-glycerol-3-phosphate acyltransferase (plsC, P26647); Glycerol-3-phosphate dehydrogenase [NAD(P)+] (gpsA, P0A6S7); Phosphatidylglycerophosphatase A (pgpA, P18200); CDP-diacylglycerol--serine O-phosphatidyltransferase (pssA, P23830); Acyl carrier protein (acpP, P0A6A8); Glycerol-3-phosphate acyltransferase (plsB, P0A7A7); CDP-diacylglycerol--glycerol-3-phosphate 3-phosphatidyltransferase (pgsA, P0ABF8); cardiolipin synthase c (clsC, P75919); Phosphatidate cytidylyltransferase (cdsA, P0ABG1); Phosphatidylserine decarboxylase proenzyme (psd, P0A8K1); Phosphatidylglycerophosphatase B (pgpB, P0A924)

Metabolites:
CDP-DG(19:1(9Z)/18:1(9Z)); CL(15:0cyclo/15:0cyclo/18:1(9Z)/17:0cycw7c); Carbon dioxide; Coenzyme A; Cytidine monophosphate; Cytidine triphosphate; DG(19:1(9Z)/18:1(9Z)/0:0); Dihydroxyacetone phosphate; Ethanolamine; Glycerol 3-phosphate; Hydrogen Ion; L-Serine; LPA(18:1(9Z)/0:0); NADP; NADPH; Octadecenoyl-CoA (N-C18:1CoA); PE(15:0/18:1(9Z)); PE(18:1(9Z)/15:0); PG(15:0/17:0cycw7c); PGP(15:0/17:0cycw7c); PGP(18:1(9Z)/18:1(9Z)); PS(15:0/19:iso); PS(19:iso/18:1(9Z)); Phosphate; Pyrophosphate; Stearoyl-CoA; Water

References:
PMID 26443744, PMID 8041620, PMID 9278503, PMID 16738553, PMID 10074094, PMID 6251087, PMID 6997313, PMID 1557036, PMID 2995358, PMID 2002065, PMID 9205837, PMID 3042771, PMID 7610040, PMID 3003065, PMID 8195097, PMID 9097040, PMID 2846511, PMID 8940025